Selenocompound metabolism in Escherichia coli O6:H1 (strain CFT073 / ATCC 700928 / UPEC)
Subsystem of Path2Models BMID000000141727, a genome-scale metabolic model of Escherichia coli O6:H1 (strain CFT073 / ATCC 700928 / UPEC). It holds 13 reactions and 22 genes.
The model assigns no subsystems; reactions are grouped by the KEGG pathway of their KEGG reaction, so a group may be only a fragment of its pathway. Arrows are two-way because the pipeline did not curate directions.

- 2 H(+) + 3 H2O + 3 NADP(+) + hydrogen selenide ⇌ 5 H(+) + selenous acid + 3 NADPH in the intracellular. Hydrogen selenide:NADP+ oxidoreductase (EC 1.8.1.2, 1.8.1.9), encoded by c1025.
- selenic acid + AH2 ⇌ selenous acid + H2O + an oxidized electron acceptor in the intracellular. selenite:reduced acceptor oxidoreductase (EC 1.97.1.9), encoded by c1977 or c1978 or c3456 or c3458 or c3459.
- H(+) + L-alanine zwitterion + an oxidized electron acceptor + hydrogen selenide ⇌ AH2 + L-selenocysteine zwitterion in the intracellular. L-selenocysteine selenide-lyase (L-alanine-forming) (EC 4.4.1.16), encoded by c2075 or MetaCyc_C2075_MONOMER.
- H(+) + O-phosphonato-L-homoserine(2-) + L-selenocysteine zwitterion ⇌ H(+) + L-selenocystathionine + phosphate in the intracellular. O-phosphorylhomoserine:selenocysteine Se-(3-amino-3-carboxypropyl)transferase (EC 2.5.1.-, 2.5.1.48), encoded by c4892.
- H(+) + L-selenocystathionine + succinate(2-) ⇌ L-selenocysteine zwitterion + O-succinyl-L-homoserinate(1-) in the intracellular. O4-succinyl-L-homoserine:L-selenocysteine Se-(3-amino-3-carboxypropyl)transferase (EC 2.5.1.48), encoded by c4892.
- 2 H(+) + NH4(+) + pyruvate + selenohomocysteine ⇌ 2 H(+) + L-selenocystathionine + H2O in the intracellular. Selenocystathionine L-homocysteine-lyase (deaminating) (EC 4.4.1.8), encoded by c1175 or c2014 or c3407 or c3742.
- H2O + ATP + hydrogen selenide ⇌ H(+) + selenophosphate + AMP + phosphate in the intracellular. ATP:selenide, water phosphotransferase (EC 2.7.9.3), encoded by c2167 or MetaCyc_C2167_MONOMER.
- H(+) + phosphate + L-selenocysteinyl-tRNA(Sec) ⇌ selenophosphate + L-seryl-tRNA(Sec) in the intracellular. selenophosphate:L-seryl-tRNASec selenium transferase (EC 2.9.1.1), encoded by c4412 or MetaCyc_C4412_MONOMER.
- 2 H(+) + selenic acid + ATP ⇌ 2 H(+) + diphosphate(3-) + adenosine 5'-phosphoselenate in the intracellular. ATP:selenate adenylyltransferase (EC 2.7.7.4), encoded by c3318 or c3319.
- diphosphate(3-) + AMP + Sem-tRNA(Met) ⇌ L-selenomethionine + ATP + tRNA(Met) in the intracellular. Selenomethionine:tRNAMet ligase (AMP-forming) (EC 6.1.1.10), encoded by c2642.
- 5 H(+) + L-selenomethionine + tetrahydropteroyltri-L-glutamate(4-) ⇌ 5 H(+) + selenohomocysteine + 5-methyltetrahydropteroyltri-L-glutamate(4-) in the intracellular. 5-methyltetrahydropteroyltri-L-glutamate:L-selenohomocysteine Se-methyltransferase (EC 2.1.1.13, 2.1.1.14), encoded by c4751 or c4976.
- H2O + Se-methyl-L-selenocysteine zwitterion ⇌ NH4(+) + pyruvate + methylselenol in the intracellular. Se-methyl-L-selenocysteine methaneselenol-lyase (deaminating; pyruvate-forming) (EC 4.4.1.16), encoded by c2075.
- 2 H2O + 2 NADP(+) + methylselenol ⇌ 2 H(+) + Methylselenic acid + 2 NADPH in the intracellular. methaneselenol:NADP+ oxidoreductase (EC 1.8.1.9), encoded by c1025.

Genes: c1025, c2167, MetaCyc_C2167_MONOMER, c2642, c1977, c1978, c3456, c3458, c3459, c4892, c2075, MetaCyc_C2075_MONOMER, c3318, c3319, c4412, MetaCyc_C4412_MONOMER, c1175, c2014, c3407, c3742, c4751, c4976